AGORA2 Escherichia coli PA42: Glycerophospholipid metabolism (part 2 of 2)
Organism: Escherichia coli PA42
190 reactions and 31 genes.

reaction | equation | compartment | EC | gene rule | PMID
PGPPAI17: anteisoheptadecanoyl-Phosphatidylglycerophosphate phosphohydrolase | Water + Phosphatidylglycerophosphate (14-methyl-hexadecanoyl, anteiso-C17) → Phosphatidylglycerol (14-methyl-hexadecanoyl, anteiso-C17) + hydrogenphosphate | cytosol | 3.1.3.27 | ECPA42_RS22040 or ECPA42_RS15645 | -
PSSAAI17: anteisoheptadecanoyl-CDPdiacylglycerol-serine O-phosphatidyltransferase | CDP-1,2-dianteisoheptadecanoylglycerol (14-methyl-hexadecanoyl, anteiso-C17) + L-serine → CMP + proton + Phosphatidylserine (14-methyl-hexadecanoyl, anteiso-C17) | cytosol | 2.7.8.8 | ECPA42_RS08430 | -
PSDAI17: anteisoheptadecanoyl-phosphatidylserine decarboxylase | proton + Phosphatidylserine (14-methyl-hexadecanoyl, anteiso-C17) → Carbon dioxide + Phosphatidylethanolamine (14-methyl-hexadecanoyl, anteiso-C17) | cytosol | 4.1.1.65 | ECPA42_RS00505 | -
G3PATI14: isotetradecanoyl-glycerol-3-phosphate O-acyltransferase | Glycerol 3-phosphate + proton + fa1coa,Iso-C14:0 CoA Isotetradecanoyl-CoA → 1-isotetradecanoyl-sn-glycerol 3-phosphate (12-methyl-tridecanoyl, iso-C14) + Coenzyme A | cytosol | 2.3.1.15 | ECPA42_RS01105 or (ECPA42_RS17510 and ECPA42_RS06145) | -
ACOAAGPATI14: isotetradecanoyl-1-acylglycerol-3-phosphate O-acyltransferase | 1-isotetradecanoyl-sn-glycerol 3-phosphate (12-methyl-tridecanoyl, iso-C14) + fa1coa,Iso-C14:0 CoA Isotetradecanoyl-CoA → Coenzyme A + proton + 1,2-diisotetradecanoyl-sn-glycerol 3-phosphate (12-methyl-tridecanoyl, iso-C14) | cytosol | 2.3.1.51 | ECPA42_RS06340 | -
DASYNI14: isotetradecanoyl-phosphatidate cytidylyltransferase | CTP + proton + 1,2-diisotetradecanoyl-sn-glycerol 3-phosphate (12-methyl-tridecanoyl, iso-C14) → CDP-1,2-diisotetradecanoylglycerol (12-methyl-tridecanoyl, iso-C14) + Diphosphate | cytosol | 2.7.7.41 | ECPA42_RS15075 or ECPA42_RS23425 | -
PGSAI14: isotetradecanoyl-CDPdiacylglycerolsn-glycerol-3-phosphate 3-phosphatidyltransferase | CDP-1,2-diisotetradecanoylglycerol (12-methyl-tridecanoyl, iso-C14) + Glycerol 3-phosphate → CMP + proton + Phosphatidylglycerophosphate (12-methyltridecanoyl, iso-C14) | cytosol | 2.7.8.5 | ECPA42_RS15080 or ECPA42_RS12280 | -
PGPPI14: isotetradecanoyl-Phosphatidylglycerophosphate phosphohydrolase | Water + Phosphatidylglycerophosphate (12-methyltridecanoyl, iso-C14) → Phosphatidylglycerol (12-methyltridecanoyl, iso-C14) + hydrogenphosphate | cytosol | 3.1.3.27 | ECPA42_RS22040 or ECPA42_RS15645 | -
PSSAI14: isotetradecanoyl-CDPdiacylglycerol-serine O-phosphatidyltransferase | CDP-1,2-diisotetradecanoylglycerol (12-methyl-tridecanoyl, iso-C14) + L-serine → CMP + proton + Phosphatidylserine (12-methyl-tridecanoyl, iso-C14) | cytosol | 2.7.8.8 | ECPA42_RS08430 | -
PSDI14: isotetradecanoyl-phosphatidylserine decarboxylase | proton + Phosphatidylserine (12-methyl-tridecanoyl, iso-C14) → Carbon dioxide + Phosphatidylethanolamine (12-methyl-tridecanoyl, iso-C14) | cytosol | 4.1.1.65 | ECPA42_RS00505 | -
G3PATI15: isopentadecanoyl-glycerol-3-phosphate O-acyltransferase | Glycerol 3-phosphate + proton + fa3coa,Iso-C15:0 CoA Isopentadecanoyl-CoA → 1-isopentadecanoyl-sn-glycerol 3-phosphate (13-methyl-tetradecanoyl, iso-C15) + Coenzyme A | cytosol | 2.3.1.15 | ECPA42_RS01105 or (ECPA42_RS17510 and ECPA42_RS06145) | -
ACOAAGPATI15: isopentadecanoyl-1-acylglycerol-3-phosphate O-acyltransferase | 1-isopentadecanoyl-sn-glycerol 3-phosphate (13-methyl-tetradecanoyl, iso-C15) + fa3coa,Iso-C15:0 CoA Isopentadecanoyl-CoA → Coenzyme A + proton + 1,2-diisopentadecanoyl-sn-glycerol 3-phosphate (13-methyl-tetradecanoyl, iso-C15) | cytosol | 2.3.1.51 | ECPA42_RS06340 | -
DASYNI15: isopentadecanoyl-phosphatidate cytidylyltransferase | CTP + proton + 1,2-diisopentadecanoyl-sn-glycerol 3-phosphate (13-methyl-tetradecanoyl, iso-C15) → CDP-1,2-diisopentadecanoylglycerol (13-methyl-tetradecanoyl, iso-C15) + Diphosphate | cytosol | 2.7.7.41 | ECPA42_RS15075 or ECPA42_RS23425 | -
PGSAI15: isopentadecanoyl-CDPdiacylglycerolsn-glycerol-3-phosphate 3-phosphatidyltransferase | CDP-1,2-diisopentadecanoylglycerol (13-methyl-tetradecanoyl, iso-C15) + Glycerol 3-phosphate → CMP + proton + Phosphatidylglycerophosphate (13-methyltetradecanoyl, iso-C15) | cytosol | 2.7.8.5 | ECPA42_RS12280 or ECPA42_RS15080 | -
PGPPI15: isopentadecanoyl-Phosphatidylglycerophosphate phosphohydrolase | Water + Phosphatidylglycerophosphate (13-methyltetradecanoyl, iso-C15) → Phosphatidylglycerol (13-methyltetradecanoyl, iso-C15) + hydrogenphosphate | cytosol | 3.1.3.27 | ECPA42_RS22040 or ECPA42_RS15645 | -
PSSAI15: isopentadecanoyl-CDPdiacylglycerol-serine O-phosphatidyltransferase | CDP-1,2-diisopentadecanoylglycerol (13-methyl-tetradecanoyl, iso-C15) + L-serine → CMP + proton + Phosphatidylserine (13-methyl-tetradecanoyl, iso-C15) | cytosol | 2.7.8.8 | ECPA42_RS08430 | -
PSDI15: isopentadecanoyl-phosphatidylserine decarboxylase | proton + Phosphatidylserine (13-methyl-tetradecanoyl, iso-C15) → Carbon dioxide + Phosphatidylethanolamine (13-methyl-tetradecanoyl, iso-C15) | cytosol | 4.1.1.65 | ECPA42_RS00505 | -
G3PATI16: isohexadecanoyl-glycerol-3-phosphate O-acyltransferase | Glycerol 3-phosphate + proton + fa6coa,Iso-C16:0 CoA Isohexadecanoyl-CoA → 1-isohexadecanoyl-sn-glycerol 3-phosphate (14-methyl-pentadecanoyl, iso-C16) + Coenzyme A | cytosol | 2.3.1.15 | ECPA42_RS01105 or (ECPA42_RS06145 and ECPA42_RS17510) | -
ACOAAGPATI16: isohexadecanoyl-1-acylglycerol-3-phosphate O-acyltransferase | 1-isohexadecanoyl-sn-glycerol 3-phosphate (14-methyl-pentadecanoyl, iso-C16) + fa6coa,Iso-C16:0 CoA Isohexadecanoyl-CoA → Coenzyme A + proton + 1,2-diisohexadecanoyl-sn-glycerol 3-phosphate (14-methyl-pentadecanoyl, iso-C16) | cytosol | 2.3.1.51 | ECPA42_RS06340 | -
DASYNI16: isohexadecanoyl-phosphatidate cytidylyltransferase | CTP + proton + 1,2-diisohexadecanoyl-sn-glycerol 3-phosphate (14-methyl-pentadecanoyl, iso-C16) → CDP-1,2-diisohexadecanoylglycerol (14-methyl-pentadecanoyl, iso-C16) + Diphosphate | cytosol | 2.7.7.41 | ECPA42_RS23425 or ECPA42_RS15075 | -
PGSAI16: isohexadecanoyl-CDPdiacylglycerolsn-glycerol-3-phosphate 3-phosphatidyltransferase | CDP-1,2-diisohexadecanoylglycerol (14-methyl-pentadecanoyl, iso-C16) + Glycerol 3-phosphate → CMP + proton + Phosphatidylglycerophosphate (14-methylpentadecanoyl, iso-C16) | cytosol | 2.7.8.5 | ECPA42_RS12280 or ECPA42_RS15080 | -
PGPPI16: isohexadecanoyl-Phosphatidylglycerophosphate phosphohydrolase | Water + Phosphatidylglycerophosphate (14-methylpentadecanoyl, iso-C16) → Phosphatidylglycerol (14-methylpentadecanoyl, iso-C16) + hydrogenphosphate | cytosol | 3.1.3.27 | ECPA42_RS22040 or ECPA42_RS15645 | -
PSSAI16: isohexadecanoyl-CDPdiacylglycerol-serine O-phosphatidyltransferase | CDP-1,2-diisohexadecanoylglycerol (14-methyl-pentadecanoyl, iso-C16) + L-serine → CMP + proton + Phosphatidylserine (14-methyl-pentadecanoyl, iso-C16) | cytosol | 2.7.8.8 | ECPA42_RS08430 | -
PSDI16: isohexadecanoyl-phosphatidylserine decarboxylase | proton + Phosphatidylserine (14-methyl-pentadecanoyl, iso-C16) → Carbon dioxide + Phosphatidylethanolamine (14-methyl-pentadecanoyl, iso-C16) | cytosol | 4.1.1.65 | ECPA42_RS00505 | -
G3PATI17: isoheptadecanoyl-glycerol-3-phosphate O-acyltransferase | Glycerol 3-phosphate + fa11coa, Iso-C17:0 CoA Isoheptadecanoyl-CoA → 1-isoheptadecanoyl-sn-glycerol 3-phosphate (15-methyl-hexadecanoyl, iso-C17) + Coenzyme A | cytosol | 2.3.1.15 | ECPA42_RS01105 or (ECPA42_RS06145 and ECPA42_RS17510) | -
ACOAAGPATI17: isoheptadecanoyl-1-acylglycerol-3-phosphate O-acyltransferase | 1-isoheptadecanoyl-sn-glycerol 3-phosphate (15-methyl-hexadecanoyl, iso-C17) + fa11coa, Iso-C17:0 CoA Isoheptadecanoyl-CoA → Coenzyme A + 1,2-diisoheptadecanoyl-sn-glycerol 3-phosphate (15-methyl-hexadecanoyl, iso-C17) | cytosol | 2.3.1.51 | ECPA42_RS06340 | -
DASYNI17: isoheptadecanoyl-phosphatidate cytidylyltransferase | CTP + proton + 1,2-diisoheptadecanoyl-sn-glycerol 3-phosphate (15-methyl-hexadecanoyl, iso-C17) → CDP-1,2-diisoheptadecanoylglycerol (15-methyl-hexadecanoyl, iso-C17) + Diphosphate | cytosol | 2.7.7.41 | ECPA42_RS23425 or ECPA42_RS15075 | -
PGSAI17: isoheptadecanoyl-CDPdiacylglycerolsn-glycerol-3-phosphate 3-phosphatidyltransferase | CDP-1,2-diisoheptadecanoylglycerol (15-methyl-hexadecanoyl, iso-C17) + Glycerol 3-phosphate → CMP + proton + Phosphatidylglycerophosphate (15-methyl-hexadecanoyl, iso-C17) | cytosol | 2.7.8.5 | ECPA42_RS12280 or ECPA42_RS15080 | -
PGPPI17: isoheptadecanoyl-Phosphatidylglycerophosphate phosphohydrolase | Water + Phosphatidylglycerophosphate (15-methyl-hexadecanoyl, iso-C17) → Phosphatidylglycerol (15-methyl-hexadecanoyl, iso-C17) + hydrogenphosphate | cytosol | 3.1.3.27 | ECPA42_RS22040 or ECPA42_RS15645 | -
PSSAI17: isoheptadecanoyl-CDPdiacylglycerol-serine O-phosphatidyltransferase | CDP-1,2-diisoheptadecanoylglycerol (15-methyl-hexadecanoyl, iso-C17) + L-serine → CMP + proton + Phosphatidylserine (15-methyl-hexadecanoyl, iso-C17) | cytosol | 2.7.8.8 | ECPA42_RS08430 | -
PSDI17: isoheptadecanoyl-phosphatidylserine decarboxylase | proton + Phosphatidylserine (15-methyl-hexadecanoyl, iso-C17) → Carbon dioxide + Phosphatidylethanolamine (15-methyl-hexadecanoyl, iso-C17) | cytosol | 4.1.1.65 | ECPA42_RS00505 | -
G3PD1: Glycerol-3-Phosphate Dehydrogenase (NAD) | Glycerol 3-phosphate + Nicotinamide adenine dinucleotide ⇌ Dihydroxyacetone phosphate + proton + Nicotinamide adenine dinucleotide - reduced | cytosol | 1.1.1.94 | ECPA42_RS03435 | -
ALKP: Alkaline Phosphatase | Dihydroxyacetone phosphate + Water → glycerone + hydrogenphosphate | cytosol | 3.1.3.1 | ECPA42_RS22230 | -
G3PD2: glycerol-3-phosphate dehydrogenase (NADP) | Glycerol 3-phosphate + Nicotinamide adenine dinucleotide phosphate → Dihydroxyacetone phosphate + proton + Nicotinamide adenine dinucleotide phosphate - reduced | cytosol | 1.1.1.94 | ECPA42_RS03435 | -
G3PD5: glycerol-3-phosphate dehydrogenase (ubiquinone-8) | Glycerol 3-phosphate + Ubiquinone-8 → Dihydroxyacetone phosphate + Ubiquinol-8 | cytosol | 1.1.99.5 | ECPA42_RS04520 or (ECPA42_RS10305 and ECPA42_RS10300) | -
G3PD6: glycerol-3-phosphate dehydrogenase (menaquinone-8) | Glycerol 3-phosphate + Menaquinone 8 → Dihydroxyacetone phosphate + Menaquinol 8 | cytosol | 1.1.99.5 | ECPA42_RS04520 or (ECPA42_RS10300 and ECPA42_RS10305) | -
G3PD7: glycerol-3-phosphate dehydrogenase (demethylmenaquinone-8) | 2-Demethylmenaquinone 8 + Glycerol 3-phosphate → 2-Demethylmenaquinol 8 + Dihydroxyacetone phosphate | cytosol | 1.1.99.5 | ECPA42_RS04520 or (ECPA42_RS10305 and ECPA42_RS10300) | -
G3PD8i: glycerol 3 phosphate dehydrogenase FAD irreversible | Flavin adenine dinucleotide oxidized + Glycerol 3-phosphate → Dihydroxyacetone phosphate + Flavin adenine dinucleotide reduced | cytosol | - | ECPA42_RS10300 or ECPA42_RS04520 or ECPA42_RS10305 | -
PSSA140: Phosphatidylserine syntase (n-C14:0) | CDP-1,2-ditetradecanoylglycerol + L-serine → CMP + proton + phosphatidylserine (ditetradecanoyl, n-C14:0) | cytosol | 2.7.8.8 | ECPA42_RS08430 | -
PSD140: Phosphatidylserine decarboxylase (n-C14:0) | proton + phosphatidylserine (ditetradecanoyl, n-C14:0) → Carbon dioxide + phosphatidylethanolamine (ditetradecanoyl, n-C14:0) | cytosol | 4.1.1.65 | ECPA42_RS00505 | -
CHCOAL: 6-carboxyhexanoate-CoA ligase | ATP + Coenzyme A + Pimelate → AMP + Pimeloyl-CoA + Diphosphate | cytosol | 6.2.1.14 | - | -
DAGK120: diacylglycerol kinase (n-C12:0) | 1,2-Diacyl-sn-glycerol (didodecanoyl, n-C12:0) + ATP → ADP + proton + 1,2-didodecanoyl-sn-glycerol 3-phosphate | cytosol | 2.7.1.107 | ECPA42_RS18160 or ECPA42_RS01100 | -
DAGK140: diacylglycerol kinase (n-C14:0) | 1,2-Diacyl-sn-glycerol (ditetradecanoyl, n-C14:0) + ATP → ADP + proton + 1,2-ditetradecanoyl-sn-glycerol 3-phosphate | cytosol | 2.7.1.107 | ECPA42_RS01100 or ECPA42_RS18160 | -
DAGK141: diacylglycerol kinase (n-C14:1) | 1,2-Diacyl-sn-glycerol (ditetradec-7-enoyl, n-C14:1) + ATP → ADP + proton + 1,2-ditetradec-7-enoyl-sn-glycerol 3-phosphate | cytosol | 2.7.1.107 | ECPA42_RS01100 or ECPA42_RS18160 | -
DAGK160: diacylglycerol kinase (n-C16:0) | 1,2-Diacyl-sn-glycerol (dihexadecanoyl, n-C16:0) + ATP → ADP + proton + 1,2-dihexadecanoyl-sn-glycerol 3-phosphate | cytosol | 2.7.1.107 | ECPA42_RS18160 or ECPA42_RS01100 | -
DAGK161: diacylglycerol kinase (n-C16:1) | 1,2-Diacyl-sn-glycerol (dihexadec-9-enoyl, n-C16:1) + ATP → ADP + proton + 1,2-dihexadec-9-enoyl-sn-glycerol 3-phosphate | cytosol | 2.7.1.107 | ECPA42_RS01100 or ECPA42_RS18160 | -
DAGK180: diacylglycerol kinase (n-C18:0) | 1,2-Diacyl-sn-glycerol (dioctadecanoyl, n-C18:0) + ATP → ADP + proton + 1,2-dioctadecanoyl-sn-glycerol 3-phosphate | cytosol | 2.7.1.107 | ECPA42_RS18160 or ECPA42_RS01100 | -
DAGK181: diacylglycerol kinase (n-C18:1) | 1,2-Diacyl-sn-glycerol (dioctadec-11-enoyl, n-C18:1) + ATP → ADP + proton + 1,2-dioctadec-11-enoyl-sn-glycerol 3-phosphate | cytosol | 2.7.1.107 | ECPA42_RS01100 or ECPA42_RS18160 | -
GPDDA1: Glycerophosphodiester Phosphodiesterase (Glycerophosphocholine) | sn-Glycero-3-phosphocholine + Water → Choline + Glycerol 3-phosphate + proton | cytosol | 3.1.4.2, 3.1.4.46 | ECPA42_RS04405 or ECPA42_RS10315 | -
IAHDGK: anteisoheptadecanoyl-Diacylglycerol kinase | 1,2-Dianteisoheptadecanoyl-sn-glycerol + ATP → ADP + proton + 1,2-dianteisoheptadecanoyl-sn-glycerol 3-phosphate (14-methyl-hexadecanoyl, anteiso-C17) | cytosol | 2.7.1.107 | ECPA42_RS01100 or ECPA42_RS18160 | -
IAPDGK: anteisopentadecanoyl-Diacylglycerol kinase | 1,2-Dianteisopentadecanoyl-sn-glycerol + ATP → ADP + proton + 1,2-dianteisopentadecanoyl-sn-glycerol 3-phosphate (12-methyl-tetradecanoyl, anteiso-C15) | cytosol | 2.7.1.107 | ECPA42_RS01100 or ECPA42_RS18160 | -
IHDGK: isoheptadecanoyl-Diacylglycerol kinase | 1,2-Diisoheptadecanoyl-sn-glycerol + ATP → ADP + proton + 1,2-diisoheptadecanoyl-sn-glycerol 3-phosphate (15-methyl-hexadecanoyl, iso-C17) | cytosol | 2.7.1.107 | ECPA42_RS18160 or ECPA42_RS01100 | -
IHXDGK: isohexadecanoyl-Diacylglycerol kinase | 1,2-Diisohexadecanoyl-sn-glycerol + ATP → ADP + proton + 1,2-diisohexadecanoyl-sn-glycerol 3-phosphate (14-methyl-pentadecanoyl, iso-C16) | cytosol | 2.7.1.107 | ECPA42_RS18160 or ECPA42_RS01100 | -
IPDGK: isopentadecanoyl-Diacylglycerol kinase | 1,2-Diisopentadecanoyl-sn-glycerol + ATP → ADP + proton + 1,2-diisopentadecanoyl-sn-glycerol 3-phosphate (13-methyl-tetradecanoyl, iso-C15) | cytosol | 2.7.1.107 | ECPA42_RS01100 or ECPA42_RS18160 | -
ITDGK: isotetradecanoyl-Diacylglycerol kinase | 1,2-Diisotetradecanoyl-sn-glycerol + ATP → ADP + proton + 1,2-diisotetradecanoyl-sn-glycerol 3-phosphate (12-methyl-tridecanoyl, iso-C14) | cytosol | 2.7.1.107 | ECPA42_RS01100 or ECPA42_RS18160 | -
LPLIPAL1E120: Lysophospholipase L1 (2-acylglycerophosphoethanolamine, n-C12:0) | 1-Acyl-sn-glycero-3-phosphoethanolamine (n-C12:0) + Water → laurate + sn-Glycero-3-phosphoethanolamine + proton | cytosol | 3.1.1.5 | ECPA42_RS02185 | -
GPDDA2: Glycerophosphodiester phosphodiesterase (Glycerophosphoethanolamine) | sn-Glycero-3-phosphoethanolamine + Water → Ethanolamine + Glycerol 3-phosphate + proton | cytosol | 3.1.4.46 | ECPA42_RS04405 or ECPA42_RS10315 | -
LPLIPAL1E140: Lysophospholipase L1 (2-acylglycerophosphoethanolamine, n-C14:0) | 1-Acyl-sn-glycero-3-phosphoethanolamine (n-C14:0) + Water → sn-Glycero-3-phosphoethanolamine + proton + tetradecanoate (n-C14:0) | cytosol | 3.1.1.5 | ECPA42_RS02185 | -
LPLIPAL1E141: Lysophospholipase L1 (2-acylglycerophosphoethanolamine, n-C14:1) | 1-Acyl-sn-glycero-3-phosphoethanolamine (n-C14:1) + Water → sn-Glycero-3-phosphoethanolamine + proton + tetradecenoate (n-C14:1) | cytosol | 3.1.1.5 | ECPA42_RS02185 | -
LPLIPAL1E160: Lysophospholipase L1 (2-acylglycerophosphoethanolamine, n-C16:0) | 1-Acyl-sn-glycero-3-phosphoethanolamine (n-C16:0) + Water → sn-Glycero-3-phosphoethanolamine + proton + Hexadecanoate (n-C16:0) | cytosol | 3.1.1.5 | ECPA42_RS02185 | -
LPLIPAL1E161: Lysophospholipase L1 (2-acylglycerophosphoethanolamine, n-C16:1) | 1-Acyl-sn-glycero-3-phosphoethanolamine (n-C16:1) + Water → sn-Glycero-3-phosphoethanolamine + proton + Hexadecenoate (n-C16:1) | cytosol | 3.1.1.5 | ECPA42_RS02185 | -
LPLIPAL1E180: Lysophospholipase L1 (2-acylglycerophosphoethanolamine, n-C18:0) | 1-Acyl-sn-glycero-3-phosphoethanolamine (n-C18:0) + Water → sn-Glycero-3-phosphoethanolamine + proton + octadecanoate (n-C18:0) | cytosol | 3.1.1.5 | ECPA42_RS02185 | -
LPLIPAL1E181: Lysophospholipase L1 (2-acylglycerophosphoethanolamine, n-C18:1) | 1-Acyl-sn-glycero-3-phosphoethanolamine (n-C18:1) + Water → sn-Glycero-3-phosphoethanolamine + proton + octadecenoate (n-C18:1) | cytosol | 3.1.1.5 | ECPA42_RS02185 | -
LPLIPAL1G120: Lysophospholipase L1 (2-acylglycerophosphoglycerol, n-C12:0) | 1-Acyl-sn-glycero-3-phosphoglycerol (n-C12:0) + Water → laurate + Glycerophosphoglycerol + proton | cytosol | 3.1.1.5 | ECPA42_RS02185 | -
GPDDA4: Glycerophosphodiester phosphodiesterase (Glycerophosphoglycerol) | Glycerophosphoglycerol + Water → Glycerol 3-phosphate + Glycerol + proton | cytosol | 3.1.4.46 | ECPA42_RS04405 or ECPA42_RS10315 | -
LPLIPAL1G140: Lysophospholipase L1 (2-acylglycerophosphoglycerol, n-C14:0) | 1-Acyl-sn-glycero-3-phosphoglycerol (n-C14:0) + Water → Glycerophosphoglycerol + proton + tetradecanoate (n-C14:0) | cytosol | 3.1.1.5 | ECPA42_RS02185 | -
LPLIPAL1G141: Lysophospholipase L1 (2-acylglycerophosphoglycerol, n-C14:1) | 1-Acyl-sn-glycero-3-phosphoglycerol (n-C14:1) + Water → Glycerophosphoglycerol + proton + tetradecenoate (n-C14:1) | cytosol | 3.1.1.5 | ECPA42_RS02185 | -
LPLIPAL1G160: Lysophospholipase L1 (2-acylglycerophosphoglycerol, n-C16:0) | 1-Acyl-sn-glycero-3-phosphoglycerol (n-C16:0) + Water → Glycerophosphoglycerol + proton + Hexadecanoate (n-C16:0) | cytosol | 3.1.1.5 | ECPA42_RS02185 | -
LPLIPAL1G161: Lysophospholipase L1 (2-acylglycerophosphoglycerol, n-C16:1) | 1-Acyl-sn-glycero-3-phosphoglycerol (n-C16:1) + Water → Glycerophosphoglycerol + proton + Hexadecenoate (n-C16:1) | cytosol | 3.1.1.5 | ECPA42_RS02185 | -
LPLIPAL1G180: Lysophospholipase L1 (2-acylglycerophosphoglycerol, n-C18:0) | 1-Acyl-sn-glycero-3-phosphoglycerol (n-C18:0) + Water → Glycerophosphoglycerol + proton + octadecanoate (n-C18:0) | cytosol | 3.1.1.5 | ECPA42_RS02185 | -
LPLIPAL1G181: Lysophospholipase L1 (2-acylglycerophosphoglycerol, n-C18:1) | 1-Acyl-sn-glycero-3-phosphoglycerol (n-C18:1) + Water → Glycerophosphoglycerol + proton + octadecenoate (n-C18:1) | cytosol | 3.1.1.5 | ECPA42_RS02185 | -
LPLIPAL2A120: Lysophospholipase L2 (2-acylglycerophosphotidate, n-C12:0) | 2-dodecanoyl-sn-glycerol 3-phosphate + Water → laurate + Glycerol 3-phosphate + 2 proton | cytosol | 3.1.1.5 | ECPA42_RS02185 | -
LPLIPAL2A140: Lysophospholipase L2 (2-acylglycerophosphotidate, n-C14:0) | 2-tetradecanoyl-sn-glycerol 3-phosphate + Water → Glycerol 3-phosphate + 2 proton + tetradecanoate (n-C14:0) | cytosol | 3.1.1.5 | ECPA42_RS02185 | -
LPLIPAL2A141: Lysophospholipase L2 (2-acylglycerophosphotidate, n-C14:1) | 2-tetradec-7-enoyl-sn-glycerol 3-phosphate + Water → Glycerol 3-phosphate + 2 proton + tetradecenoate (n-C14:1) | cytosol | 3.1.1.5 | ECPA42_RS02185 | -
LPLIPAL2A160: Lysophospholipase L2 (2-acylglycerophosphotidate, n-C16:0) | 2-hexadecanoyl-sn-glycerol 3-phosphate + Water → Glycerol 3-phosphate + 2 proton + Hexadecanoate (n-C16:0) | cytosol | 3.1.1.5 | ECPA42_RS02185 | -
LPLIPAL2A161: Lysophospholipase L2 (2-acylglycerophosphotidate, n-C16:1) | 2-hexadec-9-enoyl-sn-glycerol 3-phosphate + Water → Glycerol 3-phosphate + 2 proton + Hexadecenoate (n-C16:1) | cytosol | 3.1.1.5 | ECPA42_RS02185 | -
LPLIPAL2A180: Lysophospholipase L2 (2-acylglycerophosphotidate, n-C18:0) | 2-octadecanoyl-sn-glycerol 3-phosphate + Water → Glycerol 3-phosphate + 2 proton + octadecanoate (n-C18:0) | cytosol | 3.1.1.5 | ECPA42_RS02185 | -
LPLIPAL2A181: Lysophospholipase L2 (2-acylglycerophosphotidate, n-C18:1) | 2-octadec-11-enoyl-sn-glycerol 3-phosphate + Water → Glycerol 3-phosphate + 2 proton + octadecenoate (n-C18:1) | cytosol | 3.1.1.5 | ECPA42_RS02185 | -
LPLIPAL2E120: Lysophospholipase L2 (2-acylglycerophosphoethanolamine, n-C12:0) | 2-Acyl-sn-glycero-3-phosphoethanolamine (n-C12:0) + Water → laurate + sn-Glycero-3-phosphoethanolamine + proton | cytosol | 3.1.1.5 | ECPA42_RS02185 | -
LPLIPAL2E140: Lysophospholipase L2 (2-acylglycerophosphoethanolamine, n-C14:0) | 2-Acyl-sn-glycero-3-phosphoethanolamine (n-C14:0) + Water → sn-Glycero-3-phosphoethanolamine + proton + tetradecanoate (n-C14:0) | cytosol | 3.1.1.5 | ECPA42_RS02185 | -
LPLIPAL2E141: Lysophospholipase L2 (2-acylglycerophosphoethanolamine, n-C14:1) | 2-Acyl-sn-glycero-3-phosphoethanolamine (n-C14:1) + Water → sn-Glycero-3-phosphoethanolamine + proton + tetradecenoate (n-C14:1) | cytosol | 3.1.1.5 | ECPA42_RS02185 | -
LPLIPAL2E160: Lysophospholipase L2 (2-acylglycerophosphoethanolamine, n-C16:0) | 2-Acyl-sn-glycero-3-phosphoethanolamine (n-C16:0) + Water → sn-Glycero-3-phosphoethanolamine + proton + Hexadecanoate (n-C16:0) | cytosol | 3.1.1.5 | ECPA42_RS02185 | -
LPLIPAL2E161: Lysophospholipase L2 (2-acylglycerophosphoethanolamine, n-C16:1) | 2-Acyl-sn-glycero-3-phosphoethanolamine (n-C16:1) + Water → sn-Glycero-3-phosphoethanolamine + proton + Hexadecenoate (n-C16:1) | cytosol | 3.1.1.5 | ECPA42_RS02185 | -
LPLIPAL2E180: Lysophospholipase L2 (2-acylglycerophosphoethanolamine, n-C18:0) | 2-Acyl-sn-glycero-3-phosphoethanolamine (n-C18:0) + Water → sn-Glycero-3-phosphoethanolamine + proton + octadecanoate (n-C18:0) | cytosol | 3.1.1.5 | ECPA42_RS02185 | -
LPLIPAL2E181: Lysophospholipase L2 (2-acylglycerophosphoethanolamine, n-C18:1) | 2-Acyl-sn-glycero-3-phosphoethanolamine (n-C18:1) + Water → sn-Glycero-3-phosphoethanolamine + proton + octadecenoate (n-C18:1) | cytosol | 3.1.1.5 | ECPA42_RS02185 | -
LPLIPAL2G120: Lysophospholipase L2 (2-acylglycerophosphoglycerol, n-C12:0) | 2-Acyl-sn-glycero-3-phosphoglycerol (n-C12:0) + Water → laurate + Glycerophosphoglycerol + proton | cytosol | 3.1.1.5 | ECPA42_RS02185 | -
LPLIPAL2G140: Lysophospholipase L2 (2-acylglycerophosphoglycerol, n-C14:0) | 2-Acyl-sn-glycero-3-phosphoglycerol (n-C14:0) + Water → Glycerophosphoglycerol + proton + tetradecanoate (n-C14:0) | cytosol | 3.1.1.5 | ECPA42_RS02185 | -
LPLIPAL2G141: Lysophospholipase L2 (2-acylglycerophosphoglycerol, n-C14:1) | 2-Acyl-sn-glycero-3-phosphoglycerol (n-C14:1) + Water → Glycerophosphoglycerol + proton + tetradecenoate (n-C14:1) | cytosol | 3.1.1.5 | ECPA42_RS02185 | -
LPLIPAL2G160: Lysophospholipase L2 (2-acylglycerophosphoglycerol, n-C16:0) | 2-Acyl-sn-glycero-3-phosphoglycerol (n-C16:0) + Water → Glycerophosphoglycerol + proton + Hexadecanoate (n-C16:0) | cytosol | 3.1.1.5 | ECPA42_RS02185 | -
LPLIPAL2G161: Lysophospholipase L2 (2-acylglycerophosphoglycerol, n-C16:1) | 2-Acyl-sn-glycero-3-phosphoglycerol (n-C16:1) + Water → Glycerophosphoglycerol + proton + Hexadecenoate (n-C16:1) | cytosol | 3.1.1.5 | ECPA42_RS02185 | -
LPLIPAL2G180: Lysophospholipase L2 (2-acylglycerophosphoglycerol, n-C18:0) | 2-Acyl-sn-glycero-3-phosphoglycerol (n-C18:0) + Water → Glycerophosphoglycerol + proton + octadecanoate (n-C18:0) | cytosol | 3.1.1.5 | ECPA42_RS02185 | -
LPLIPAL2G181: Lysophospholipase L2 (2-acylglycerophosphoglycerol, n-C18:1) | 2-Acyl-sn-glycero-3-phosphoglycerol (n-C18:1) + Water → Glycerophosphoglycerol + proton + octadecenoate (n-C18:1) | cytosol | 3.1.1.5 | ECPA42_RS02185 | -